One subsystem of GCF_964251365.1 (pascalaldo/bigg_models_data), a genome-scale metabolic model of an organism or community that the file does not name: 10 reactions and 7 genes.
The model file names no subsystems; reactions are grouped by the subsystem or pathway that their identifiers have in BiGG, VMH, KEGG or MetaCyc, so a group may be only a fragment of its pathway.

1. CELBt2
   Cellobiose [extracellular space] + H+ [extracellular space] -> Cellobiose [cytosol] + H+ [cytosol]
   Genes: CLOINNGCF_964251365_04305

2. Chorismate transport inout via proton symport
   Chorismate [extracellular space] + H+ [extracellular space] -> Chorismate [cytosol] + H+ [cytosol]

3. GALt2_3
   Beta D-Galactose [extracellular space] + H+ [extracellular space] -> Beta D-Galactose [cytosol] + H+ [cytosol]
   Genes: CLOINNGCF_964251365_04305

4. GLCAt2
   Alpha D-glucose [extracellular space] + H+ [extracellular space] -> Alpha D-glucose [cytosol] + H+ [cytosol]
   Genes: CLOINNGCF_964251365_04305

5. MALt3r
   H+ [extracellular space] + L-Malate [cytosol] -> H+ [cytosol] + L-Malate [extracellular space]
   Genes: CLOINNGCF_964251365_02020 or CLOINNGCF_964251365_02085

6. NAt6
   H+ [extracellular space] + Sodium [extracellular space] -> H+ [cytosol] + Sodium [cytosol]
   Genes: CLOINNGCF_964251365_02245

7. D sorbitol transport in via proton symport
   H+ [extracellular space] + D-Sorbitol [extracellular space] -> H+ [cytosol] + D-Sorbitol [cytosol]
   Genes: CLOINNGCF_964251365_04305

8. XANt3
   Uracil [extracellular space] + Xanthine [extracellular space] -> Uracil [cytosol] + Xanthine [cytosol]
   Genes: CLOINNGCF_964251365_09095

9. Major Facilitator(MFS) TCDB:2.A.18.6.3
   L-Aspartate [extracellular space] + Sodium [extracellular space] -> L-Aspartate [cytosol] + Sodium [cytosol]
   Genes: CLOINNGCF_964251365_11360

10. Major Facilitator(MFS) TCDB:2.A.1.14.6
   Sodium [extracellular space] + Phosphate [extracellular space] -> Sodium [cytosol] + Phosphate [cytosol]
   Genes: CLOINNGCF_964251365_14855

Genes: CLOINNGCF_964251365_04305, CLOINNGCF_964251365_02020, CLOINNGCF_964251365_02085, CLOINNGCF_964251365_02245, CLOINNGCF_964251365_09095, CLOINNGCF_964251365_11360, CLOINNGCF_964251365_14855

Subsystem: Secondary transporters